One subsystem of iPneu (maureencarey/paradigm), a genome-scale metabolic model of an organism or community that the file does not name: 3 reactions.
The model file names no subsystems; reactions are grouped by the subsystem or pathway that their identifiers have in BiGG, VMH, KEGG or MetaCyc, so a group may be only a fragment of its pathway.

- Dolichyl phosphate D mannose -> Dolichol phosphate C15H27O4P + H+ + Mannan in the cytoplasm. Dolichyl phosphate mannose  protein mannosyltransferase  endoplasmic reticular, no gene assigned.
- GDP-D-mannose + alpha D mannosyl 2 beta D mannosyl diacetylchitobiosyldiphosphodolichol -> GDP + H+ + alpha D mannosyl 3 beta D mannosyl diacetylchitodiphosphodolichol in the cytoplasm. Glycolipid 1 2 alpha D mannosyltransferase  Golgi apparatus (EC 2.4.1.131), no gene assigned.
- GDP-D-mannose + alpha D mannosyl 3 beta D mannosyl diacetylchitodiphosphodolichol -> GDP + H+ + alpha D Mannosyl 4 beta D mannosyl diacetylchitobiosyldiphosphodolichol in the cytoplasm. Glycolipid 1 2 alpha D mannosyltransferase  Golgi apparatus (EC 2.4.1.131), no gene assigned.

Subsystem: Glycoprotein Metabolism